Nucleotide metabolism - Listeria monocytogenes SLCC5850 (serotype 1/2a)
KEGG pathway lmoc01232
Organism: Listeria monocytogenes SLCC5850 (serotype 1/2a) (Prokaryotes > Bacteria > Bacilli > Listeria)
Projected from a reference pathway through KEGG orthologs, so not all of it need apply to this organism.
Class: Pathway map

[Deoxyribonucleotide biosynthesis, ADP/GDP/CDP/UDP => dATP/dGTP/dCTP/dUTP (module M00053, complete in this genome)]
1. ADP => dADP. dADP + Thioredoxin disulfide + H2O <=> Thioredoxin + ADP (R02017, EC 1.17.4.1). Catalysed by ribonucleoside-diphosphate reductase alpha chain: nrdA (LMOSLCC5850_2222); ribonucleoside-diphosphate reductase beta chain: nrdB (LMOSLCC5850_2221).
2. dADP <=> dATP. ATP + dADP <=> ADP + dATP (R01137, EC 2.7.4.6). Catalysed by nucleoside-diphosphate kinase: ndk (LMOSLCC5850_1991).
3. New starting compound: GDP => dGDP. dGDP + Thioredoxin disulfide + H2O <=> GDP + Thioredoxin (R02019, EC 1.17.4.1). Catalysed by ribonucleoside-diphosphate reductase alpha chain: nrdA; ribonucleoside-diphosphate reductase beta chain: nrdB.
4. dGDP <=> dGTP. ATP + dGDP <=> ADP + dGTP (R01857, EC 2.7.4.6). Catalysed by nucleoside-diphosphate kinase: ndk.
5. New starting compound: CDP => dCDP. dCDP + Thioredoxin disulfide + H2O <=> Thioredoxin + CDP (R02024, EC 1.17.4.1). Catalysed by ribonucleoside-diphosphate reductase alpha chain: nrdA; ribonucleoside-diphosphate reductase beta chain: nrdB.
6. dCDP <=> dCTP. ATP + dCDP <=> ADP + dCTP (R02326, EC 2.7.4.6). Catalysed by nucleoside-diphosphate kinase: ndk.
7. New starting compound: UDP <=> dUDP. dUDP + Thioredoxin disulfide + H2O <=> Thioredoxin + UDP (R02018, EC 1.17.4.1). Catalysed by ribonucleoside-diphosphate reductase alpha chain: nrdA; ribonucleoside-diphosphate reductase beta chain: nrdB.
8. dUDP <=> dUTP. ATP + dUDP <=> ADP + dUTP (R02331, EC 2.7.4.6). Catalysed by nucleoside-diphosphate kinase: ndk.

[Pyrimidine deoxyribonucleotide biosynthesis, UDP => dTTP (module M00938, complete in this genome)]
1. UDP <=> dUDP. Reaction R02018 (nrdA, nrdB), as in step 7 of module M00053.
2. dUDP <=> dUTP. Reaction R02331 (ndk), as in step 8 of module M00053.
3. dUTP => dUMP. dUTP + H2O <=> dUMP + Diphosphate (R02100, EC 3.6.1.23). Catalysed by dUTP diphosphatase: LMOSLCC5850_1754.
4. dUMP => dTMP. dUMP + 5,10-Methylenetetrahydrofolate <=> Dihydrofolate + dTMP (R02101, EC 2.1.1.45). Catalysed by thymidylate synthase: thyA (LMOSLCC5850_1937).
5. dTMP => dTDP. ATP + dTMP <=> ADP + dTDP (R02094, EC 2.7.4.9). Catalysed by dTMP kinase: tmk (LMOSLCC5850_2706).
6. dTDP <=> dTTP. ATP + dTDP <=> ADP + dTTP (R02093, EC 2.7.4.6). Catalysed by nucleoside-diphosphate kinase: ndk.

[Guanine ribonucleotide biosynthesis, IMP => GDP,GTP (module M00050, complete in this genome)]
1. IMP => Xanthosine 5'-phosphate. IMP + NAD+ + H2O <=> Xanthosine 5'-phosphate + NADH + H+ (R01130, EC 1.1.1.205). Catalysed by IMP dehydrogenase: LMOSLCC5850_0128, guaB (LMOSLCC5850_2771).
2. Xanthosine 5'-phosphate => GMP. ATP + Xanthosine 5'-phosphate + Ammonia <=> AMP + Diphosphate + GMP (R01230, EC 6.3.5.2). Catalysed by GMP synthase (glutamine-hydrolysing): guaA (LMOSLCC5850_1102). Alternatively: ATP + Xanthosine 5'-phosphate + L-Glutamine + H2O <=> AMP + Diphosphate + GMP + L-Glutamate (R01231, EC 6.3.5.2). Catalysed by GMP synthase (glutamine-hydrolysing): guaA.
3. GMP <=> GDP. ATP + GMP <=> ADP + GDP (R00332, EC 2.7.4.8). Catalysed by guanylate kinase: gmk (LMOSLCC5850_1889).
4. GDP <=> GTP. ATP + GDP <=> ADP + GTP (R00330, EC 2.7.4.6). Catalysed by nucleoside-diphosphate kinase: ndk.

[Pyrimidine ribonucleotide biosynthesis, UMP => UDP/UTP,CDP/CTP (module M00052, complete in this genome)]
1. UMP <=> UDP. ATP + UMP <=> ADP + UDP (R00158, EC 2.7.4.22). Catalysed by uridylate kinase: pyrH (LMOSLCC5850_1372).
2. UDP <=> UTP. ATP + UDP <=> ADP + UTP (R00156, EC 2.7.4.6). Catalysed by nucleoside-diphosphate kinase: ndk.
3. UTP => CTP. ATP + UTP + Ammonia <=> ADP + Orthophosphate + CTP (R00571, EC 6.3.4.2). Catalysed by CTP synthase: pyrG (LMOSLCC5850_2563). Alternatively: ATP + UTP + L-Glutamine + H2O <=> ADP + Orthophosphate + CTP + L-Glutamate (R00573, EC 6.3.4.2). Catalysed by CTP synthase: pyrG.
4. CTP <=> CDP. ATP + CDP <=> ADP + CTP (R00570, EC 2.7.4.6). Catalysed by nucleoside-diphosphate kinase: ndk.

[Adenine ribonucleotide biosynthesis, IMP => ADP,ATP (module M00049, complete in this genome)]
1. IMP => N6-(1,2-Dicarboxyethyl)-AMP. GTP + IMP + L-Aspartate <=> GDP + Orthophosphate + N6-(1,2-Dicarboxyethyl)-AMP (R01135, EC 6.3.4.4). Catalysed by adenylosuccinate synthase: purA (LMOSLCC5850_0056).
2. N6-(1,2-Dicarboxyethyl)-AMP => AMP. N6-(1,2-Dicarboxyethyl)-AMP <=> Fumarate + AMP (R01083, EC 4.3.2.2). Catalysed by adenylosuccinate lyase: purB (LMOSLCC5850_1835).
3. AMP <=> ADP. ATP + AMP <=> 2 ADP (R00127, EC 2.7.4.3). Catalysed by adenylate kinase: adk (LMOSLCC5850_2622).
4. ADP <=> ATP. ATP + NDP <=> ADP + Nucleoside triphosphate (R00331, EC 2.7.4.6). Catalysed by nucleoside-diphosphate kinase: ndk.

[Guanine ribonucleotide degradation, GMP => Urate (module M00959, partly present)]
1. GMP => Guanosine. GMP + H2O <=> Guanosine + Orthophosphate (R01227, EC 3.1.3.5). Catalysed by 5'-nucleotidase: LMOSLCC5850_0126.
2. Guanosine <=> Guanine. Guanosine + Orthophosphate <=> Guanine + alpha-D-Ribose 1-phosphate (R02147, EC 2.4.2.1). Catalysed by purine-nucleoside phosphorylase: punA (LMOSLCC5850_2014); purine-nucleoside phosphorylase: deoD (LMOSLCC5850_1918).
3. Guanine => Xanthine. Reaction R01676. No gene is listed for this step.
4. Xanthine => Urate. Reaction R02103 or R02107. No gene is listed for this step.

[Further reactions]
- IMP => Inosine. IMP + H2O <=> Inosine + Orthophosphate (R01126, EC 3.1.3.5). Catalysed by 5'-nucleotidase: LMOSLCC5850_0126.
- AMP => Adenosine. AMP + H2O <=> Adenosine + Orthophosphate (R00183, EC 3.1.3.5). Catalysed by 5'-nucleotidase: LMOSLCC5850_0126.
- Inosine <=> Hypoxanthine. Inosine + Orthophosphate <=> Hypoxanthine + alpha-D-Ribose 1-phosphate (R01863, EC 2.4.2.1). Catalysed by purine-nucleoside phosphorylase: punA; purine-nucleoside phosphorylase: deoD.
- Adenine <=> AMP. AMP + Diphosphate <=> Adenine + 5-Phospho-alpha-D-ribose 1-diphosphate (R00190, EC 2.4.2.7). Catalysed by adenine phosphoribosyltransferase: apt (LMOSLCC5850_1587).
- Adenine => Hypoxanthine. Adenine + H2O <=> Hypoxanthine + Ammonia (R01244, EC 3.5.4.2). Catalysed by adenine deaminase: adeC (LMOSLCC5850_1804).
- Hypoxanthine => IMP. IMP + Diphosphate <=> Hypoxanthine + 5-Phospho-alpha-D-ribose 1-diphosphate (R01132, EC 2.4.2.8). Catalysed by bifunctional protein TilS/HprT: LMOSLCC5850_0213.
- dGTP => Deoxyguanosine. dGTP + H2O <=> Deoxyguanosine + Triphosphate (R01856, EC 3.1.5.1). Catalysed by dGTPase: dgt (LMOSLCC5850_2669).
- dGMP => Deoxyguanosine. dGMP + H2O <=> Deoxyguanosine + Orthophosphate (R01968, EC 3.1.3.5). Catalysed by 5'-nucleotidase: LMOSLCC5850_0126.
- Deoxyguanosine <=> Guanine. Deoxyguanosine + Orthophosphate <=> Guanine + 2-Deoxy-D-ribose 1-phosphate (R01969, EC 2.4.2.1). Catalysed by purine-nucleoside phosphorylase: punA; purine-nucleoside phosphorylase: deoD.
- Guanine => GMP. GMP + Diphosphate <=> Guanine + 5-Phospho-alpha-D-ribose 1-diphosphate (R01229, EC 2.4.2.22, 2.4.2.8). Catalysed by xanthine phosphoribosyltransferase: xpt (LMOSLCC5850_1947); bifunctional protein TilS/HprT: LMOSLCC5850_0213.
- dGMP <=> dGDP. ATP + dGMP <=> ADP + dGDP (R02090, EC 2.7.4.8). Catalysed by guanylate kinase: gmk.
- Uracil => UMP. UMP + Diphosphate <=> Uracil + 5-Phospho-alpha-D-ribose 1-diphosphate (R00966, EC 2.4.2.9). Catalysed by uracil phosphoribosyltransferase: upp (LMOSLCC5850_2542); pyrimidine operon attenuation protein / uracil phosphoribosyltransferase: pyrR (LMOSLCC5850_1902).
- UMP => Uridine. UMP + H2O <=> Uridine + Orthophosphate (R00963, EC 3.1.3.5). Catalysed by 5'-nucleotidase: LMOSLCC5850_0126.
- Uridine => UMP. ATP + Uridine <=> ADP + UMP (R00964, EC 2.7.1.48). Catalysed by uridine kinase: udk (LMOSLCC5850_1559).
- Uridine => UMP. GTP + Uridine <=> GDP + UMP (R00968, EC 2.7.1.48). Catalysed by uridine kinase: udk.
- Uridine <=> Uracil. Uridine + Orthophosphate <=> Uracil + alpha-D-Ribose 1-phosphate (R01876, EC 2.4.2.2). Catalysed by pyrimidine-nucleoside phosphorylase: pyn (LMOSLCC5850_2055).
- CMP => Cytidine. CMP + H2O <=> Cytidine + Orthophosphate (R00511, EC 3.1.3.5). Catalysed by 5'-nucleotidase: LMOSLCC5850_0126.
- Cytidine => CMP. ATP + Cytidine <=> ADP + CMP (R00513, EC 2.7.1.48). Catalysed by uridine kinase: udk.
- CMP <=> CDP. ATP + CMP <=> ADP + CDP (R00512, EC 2.7.4.25). Catalysed by CMP/dCMP kinase: cmk (LMOSLCC5850_2001).
- Cytidine => CMP. GTP + Cytidine <=> GDP + CMP (R00517, EC 2.7.1.48). Catalysed by uridine kinase: udk.
- Cytidine => Uridine. Cytidine + H2O <=> Uridine + Ammonia (R01878, EC 3.5.4.5). Catalysed by cytidine deaminase: cdd (LMOSLCC5850_1523).
- Cytidine <=> Cytosine. Cytidine + Orthophosphate <=> Cytosine + alpha-D-Ribose 1-phosphate (R02296, EC 2.4.2.2). Catalysed by pyrimidine-nucleoside phosphorylase: pyn.
- dCMP => dUMP. dCMP + H2O <=> dUMP + Ammonia (R01663, EC 3.5.4.12). Catalysed by dCMP deaminase: comEB (LMOSLCC5850_1545).
- dUMP => dUDP. ATP + dUMP <=> ADP + dUDP (R02098, EC 2.7.4.9). Catalysed by dTMP kinase: tmk.
- dUMP => Deoxyuridine. dUMP + H2O <=> Deoxyuridine + Orthophosphate (R02102, EC 3.1.3.5). Catalysed by 5'-nucleotidase: LMOSLCC5850_0126.
- Deoxyuridine => dUMP. ATP + Deoxyuridine <=> ADP + dUMP (R02099, EC 2.7.1.21). Catalysed by thymidine kinase: tdk (LMOSLCC5850_2548).
- dCMP => Deoxycytidine. dCMP + H2O <=> Deoxycytidine + Orthophosphate (R01664, EC 3.1.3.5). Catalysed by 5'-nucleotidase: LMOSLCC5850_0126.
- dCMP <=> dCDP. ATP + dCMP <=> ADP + dCDP (R01665, EC 2.7.4.25). Catalysed by CMP/dCMP kinase: cmk.
- Deoxycytidine => Deoxyuridine. Deoxycytidine + H2O <=> Deoxyuridine + Ammonia (R02485, EC 3.5.4.5). Catalysed by cytidine deaminase: cdd.
- dTMP => Thymidine. dTMP + H2O <=> Thymidine + Orthophosphate (R01569, EC 3.1.3.5). Catalysed by 5'-nucleotidase: LMOSLCC5850_0126.
- Thymidine => dTMP. ATP + Thymidine <=> ADP + dTMP (R01567, EC 2.7.1.21). Catalysed by thymidine kinase: tdk.
- Thymidine <=> Thymine. Thymidine + Orthophosphate <=> Thymine + 2-Deoxy-D-ribose 1-phosphate (R01570, EC 2.4.2.2). Catalysed by pyrimidine-nucleoside phosphorylase: pyn.
- Adenosine <=> Adenine. Adenosine + Orthophosphate <=> Adenine + alpha-D-Ribose 1-phosphate (R01561, EC 2.4.2.1). Catalysed by purine-nucleoside phosphorylase: punA; purine-nucleoside phosphorylase: deoD.
- Xanthine => Xanthosine 5'-phosphate. Xanthosine 5'-phosphate + Diphosphate <=> Xanthine + 5-Phospho-alpha-D-ribose 1-diphosphate (R02142, EC 2.4.2.22, 2.4.2.8). Catalysed by xanthine phosphoribosyltransferase: xpt; bifunctional protein TilS/HprT: LMOSLCC5850_0213.
- Xanthosine 5'-phosphate => Xanthosine. Xanthosine 5'-phosphate + H2O <=> Xanthosine + Orthophosphate (R02719, EC 3.1.3.5). Catalysed by 5'-nucleotidase: LMOSLCC5850_0126.
- Xanthosine <=> Xanthine. Xanthosine + Orthophosphate <=> Xanthine + alpha-D-Ribose 1-phosphate (R02297, EC 2.4.2.1). Catalysed by purine-nucleoside phosphorylase: punA; purine-nucleoside phosphorylase: deoD.
- ATP => dATP. ATP + Formate <=> dATP + CO2 + H2O (R11634, EC 1.1.98.6). Catalysed by ribonucleoside-triphosphate reductase (formate): nrdD (LMOSLCC5850_0271).
- GTP => dGTP. GTP + Formate <=> dGTP + CO2 + H2O (R11633, EC 1.1.98.6). Catalysed by ribonucleoside-triphosphate reductase (formate): nrdD.
- UTP => dUTP. UTP + Formate <=> dUTP + CO2 + H2O (R11635, EC 1.1.98.6). Catalysed by ribonucleoside-triphosphate reductase (formate): nrdD.
- CTP => dCTP. CTP + Formate <=> dCTP + CO2 + H2O (R11636, EC 1.1.98.6). Catalysed by ribonucleoside-triphosphate reductase (formate): nrdD.
- XTP => Xanthosine 5'-phosphate. XTP + H2O <=> Xanthosine 5'-phosphate + Diphosphate (R02720, EC 3.6.1.66). Catalysed by XTP/dITP diphosphohydrolase: LMOSLCC5850_1229.
- dIDP <=> dITP. ATP + dIDP <=> ADP + dITP (R03530, EC 2.7.4.6). Catalysed by nucleoside-diphosphate kinase: ndk.
- dITP => 2'-Deoxyinosine 5'-phosphate. dITP + H2O <=> 2'-Deoxyinosine 5'-phosphate + Diphosphate (R03531, EC 3.6.1.66). Catalysed by XTP/dITP diphosphohydrolase: LMOSLCC5850_1229.
- 2'-Deoxyinosine 5'-phosphate => Deoxyinosine. 2'-Deoxyinosine 5'-phosphate + H2O <=> Deoxyinosine + Orthophosphate (R12958, EC 3.1.3.5). Catalysed by 5'-nucleotidase: LMOSLCC5850_0126.
- Deoxyinosine <=> Hypoxanthine. Deoxyinosine + Orthophosphate <=> Hypoxanthine + 2-Deoxy-D-ribose 1-phosphate (R02748, EC 2.4.2.1). Catalysed by purine-nucleoside phosphorylase: punA; purine-nucleoside phosphorylase: deoD.
- IDP <=> ITP. ATP + IDP <=> ADP + ITP (R00722, EC 2.7.4.6). Catalysed by nucleoside-diphosphate kinase: ndk.
- dAMP <=> dADP. ATP + dAMP <=> ADP + dADP (R01547, EC 2.7.4.3). Catalysed by adenylate kinase: adk.
- dAMP => Deoxyadenosine. dAMP + H2O <=> Deoxyadenosine + Orthophosphate (R02088, EC 3.1.3.5). Catalysed by 5'-nucleotidase: LMOSLCC5850_0126.
- Deoxyadenosine <=> Adenine. Deoxyadenosine + Orthophosphate <=> Adenine + 2-Deoxy-D-ribose 1-phosphate (R02557, EC 2.4.2.1). Catalysed by purine-nucleoside phosphorylase: punA; purine-nucleoside phosphorylase: deoD.

[Modules complete in this genome]
- Adenine ribonucleotide biosynthesis, IMP => ADP,ATP (M00049)
- Guanine ribonucleotide biosynthesis, IMP => GDP,GTP (M00050)
- Pyrimidine ribonucleotide biosynthesis, UMP => UDP/UTP,CDP/CTP (M00052)
- Deoxyribonucleotide biosynthesis, ADP/GDP/CDP/UDP => dATP/dGTP/dCTP/dUTP (M00053)
- Pyrimidine deoxyribonucleotide biosynthesis, UDP => dTTP (M00938)
